Tryptophan metabolism in an organism or community that the file does not name
Subsystem of gapfilled_cpd11416_c0 (C-CoMP-STC/GEM-mit1002), a genome-scale metabolic model of an organism or community that the file does not name. It holds 5 reactions and 3 genes.
The model file names no subsystems; reactions are grouped by the subsystem or pathway that their identifiers have in BiGG, VMH, KEGG or MetaCyc, so a group may be only a fragment of its pathway.

1. 3-Hydroxy-L-kynurenine hydrolase (rxn01930_c0), EC 3.7.1.3
   H2O + 3-Hydroxy-L-kynurenine => L-Alanine + H+ + 3-Hydroxyanthranilate  (cytosol)
   Genes: 1609

2. L-Kynurenine hydrolase (rxn00728_c0), EC 3.7.1.3
   H2O + L-Kynurenine <=> L-Alanine + H+ + Anthranilate  (cytosol)
   Genes: 1609

3. Indole-3-acetamide amidohydrolase (rxn02222_c0), EC 3.5.1.4
   H2O + Indole-3-acetamide => NH3 + Indoleacetate  (cytosol)
   Genes: 3639

4. L-tryptophan:oxygen 2,3-oxidoreductase (decyclizing) (rxn00478_c0), EC 1.13.11.11, 1.13.11.52
   O2 + L-Tryptophan => N-Formylkynurenine  (cytosol)
   Genes: 1122

5. rxn02989 (rxn02989_c0)
   2-Amino-3-carboxymuconate semialdehyde => H2O + Quinolinate  (cytosol)

Genes: 1609, 3639, 1122